MGYG000313469.gff (ParkinsonLab/ChickenGIT_modeling): glycolysis IV (plant cytosol)
Organism: an organism or community that the file does not name
34 reactions and 9 genes.

1. ATP:pyruvate 2-O-phosphotransferase, EC 2.7.1.40
   ADP + H+ + Phosphoenolpyruvate => ATP + Pyruvate  (cytosol)
   Genes: MGYG000313469_62_8950_7553
   KEGG R00200; MetaNetX MNXR103371

2. GTP:pyruvate 2-O-phosphotransferase, EC 2.7.1.40
   H+ + Phosphoenolpyruvate + GDP => Pyruvate + GTP  (cytosol)
   Genes: MGYG000313469_62_8950_7553
   KEGG R00430; MetaNetX MNXR100460

3. UTP:pyruvate 2-O-phosphotransferase, EC 2.7.1.40
   H+ + UDP + Phosphoenolpyruvate => Pyruvate + UTP  (cytosol)
   Genes: MGYG000313469_62_8950_7553
   KEGG R00659; MetaNetX MNXR103372

4. UTP:D-fructose-6-phosphate 1-phosphotransferase, EC 2.7.1.11
   UTP + D-fructose-6-phosphate => H+ + UDP + D-fructose-1,6-bisphosphate  (cytosol)
   Genes: MGYG000313469_38_13921_14985 or MGYG000313469_5_23255_24211
   KEGG R00769; MetaNetX MNXR106676

5. D-fructose-1,6-bisphosphate D-glyceraldehyde-3-phosphate-lyase (glycerone-phosphate-forming), EC 4.1.2.13, 4.1.2.7
   D-fructose-1,6-bisphosphate <=> Glycerone-phosphate + Glyceraldehyde3-phosphate  (cytosol)
   Genes: MGYG000313469_13_15807_16733
   KEGG R01068; MetaNetX MNXR99459

6. D-glyceraldehyde-3-phosphate aldose-ketose-isomerase, EC 5.3.1.1
   Glyceraldehyde3-phosphate <=> Glycerone-phosphate  (cytosol)
   Genes: MGYG000313469_3_8451_9188
   KEGG R01015; MetaNetX MNXR104918

7. Sedoheptulose 1,7-bisphosphate D-glyceraldehyde-3-phosphate-lyase, EC 4.1.2.13, 4.1.2.7
   Sedoheptulose 1,7-bisphosphate <=> Glycerone-phosphate + D-Erythrose4-phosphate  (cytosol)
   Genes: MGYG000313469_13_15807_16733
   KEGG R01829; MetaNetX MNXR99461

8. D-Fructose 1-phosphate D-glyceraldehyde-3-phosphate-lyase, EC 4.1.2.13, 4.1.2.7
   D-fructose-1-phosphate <=> Glycerone-phosphate + D-Glyceraldehyde  (cytosol)
   Genes: MGYG000313469_13_15807_16733
   KEGG R02568; MetaNetX MNXR99460

9. beta-D-fructose-1,6-bisphosphate D-glyceraldehyde-3-phosphate-lyase (glycerone-phosphate-forming), EC 4.1.2.13, 4.1.2.7
   1,6-di-O-phosphonato-beta-D-fructofuranose <=> Glycerone-phosphate + Glyceraldehyde3-phosphate  (cytosol)
   Genes: MGYG000313469_13_15807_16733

10. D-Glyceraldehyde-3-phosphate:NAD+ oxidoreductase(phosphorylating), EC 1.2.1.12
   Phosphate + NAD + Glyceraldehyde3-phosphate <=> H+ + NADH + 1,3-Bisphospho-D-glycerate  (cytosol)
   Genes: MGYG000313469_13_17368_18375
   KEGG R01061; MetaNetX MNXR100040

11. ATP:3-phospho-D-glycerate 1-phosphotransferase, EC 2.7.2.3
   ATP + 3-Phosphoglycerate <=> ADP + 1,3-Bisphospho-D-glycerate  (cytosol)
   Genes: MGYG000313469_3_6482_7792
   KEGG R01512; MetaNetX MNXR102538

12. UTP:Sedoheptulose 7-phosphate 1-phosphotransferase, EC 2.7.1.11
   UTP + Sedoheptulose7-phosphate => H+ + UDP + Sedoheptulose 1,7-bisphosphate  (cytosol)
   Genes: MGYG000313469_38_13921_14985 or MGYG000313469_5_23255_24211

13. UTP:D-Tagatose 6-phosphate 1-phosphotransferase, EC 2.7.1.11
   UTP + D-Tagatose 6-phosphate => H+ + UDP + D-Tagatose 1,6-biphosphate  (cytosol)
   Genes: MGYG000313469_38_13921_14985 or MGYG000313469_5_23255_24211
   KEGG R03238; MetaNetX MNXR108040

14. UTP:D-fructose-6-phosphate 1-phosphotransferase, EC 2.7.1.11
   UTP + 6-O-phosphonato-beta-D-fructofuranose => H+ + UDP + 1,6-di-O-phosphonato-beta-D-fructofuranose  (cytosol)
   Genes: MGYG000313469_38_13921_14985 or MGYG000313469_5_23255_24211

15. ATP:D-fructose-6-phosphate 1-phosphotransferase, EC 2.7.1.11
   ATP + D-fructose-6-phosphate => ADP + H+ + D-fructose-1,6-bisphosphate  (cytosol)
   Genes: MGYG000313469_38_13921_14985 or MGYG000313469_5_23255_24211
   KEGG R00756; MetaNetX MNXR106666

16. diphosphate:D-fructose-6-phosphate 1-phosphotransferase, EC 2.7.1.90
   PPi + D-fructose-6-phosphate => Phosphate + H+ + D-fructose-1,6-bisphosphate  (cytosol)
   Genes: MGYG000313469_38_13918_14982 or MGYG000313469_5_23255_24211
   KEGG R00764; MetaNetX MNXR106672

17. dATP:pyruvate 2-O-phosphotransferase, EC 2.7.1.40
   H+ + Phosphoenolpyruvate + dADP => Pyruvate + dATP  (cytosol)
   Genes: MGYG000313469_62_8950_7553
   KEGG R01138; MetaNetX MNXR97145

18. 2-Phospho-D-glycerate 2,3-phosphomutase, EC 5.4.2.12
   2-Phospho-D-glycerate <=> 3-Phosphoglycerate  (cytosol)
   Genes: MGYG000313469_3_9285_10853
   KEGG R01518; MetaNetX MNXR102547

19. ATP:Sedoheptulose 7-phosphate 1-phosphotransferase, EC 2.7.1.11
   ATP + Sedoheptulose7-phosphate => ADP + H+ + Sedoheptulose 1,7-bisphosphate  (cytosol)
   Genes: MGYG000313469_38_13921_14985 or MGYG000313469_5_23255_24211
   KEGG R01843; MetaNetX MNXR102510

20. dGTP:pyruvate 2-O-phosphotransferase, EC 2.7.1.40
   H+ + Phosphoenolpyruvate + dGDP => Pyruvate + dGTP  (cytosol)
   Genes: MGYG000313469_62_8950_7553
   KEGG R01858; MetaNetX MNXR95613

21. NTP:pyruvate O2-phosphotransferase, EC 2.7.1.40
   H+ + Phosphoenolpyruvate + NDP => Pyruvate + NTP  (cytosol)
   Genes: MGYG000313469_62_8950_7553
   KEGG R02320; MetaNetX MNXR107441

22. ATP:D-tagatose-6-phosphate 1-phosphotransferase, EC 2.7.1.11
   ATP + D-Tagatose 6-phosphate => ADP + H+ + D-Tagatose 1,6-biphosphate  (cytosol)
   Genes: MGYG000313469_38_13921_14985 or MGYG000313469_5_23255_24211
   KEGG R03236; MetaNetX MNXR102509

23. diphosphate:beta-D-fructose-6-phosphate 1-phosphotransferase, EC 2.7.1.90
   PPi + 6-O-phosphonato-beta-D-fructofuranose => Phosphate + H+ + 1,6-di-O-phosphonato-beta-D-fructofuranose  (cytosol)
   Genes: MGYG000313469_38_13918_14982 or MGYG000313469_5_23255_24211

24. ATP:D-fructose-6-phosphate 1-phosphotransferase, EC 2.7.1.11
   ATP + 6-O-phosphonato-beta-D-fructofuranose => ADP + H+ + 1,6-di-O-phosphonato-beta-D-fructofuranose  (cytosol)
   Genes: MGYG000313469_38_13921_14985 or MGYG000313469_5_23255_24211

25. CTP:pyruvate 2-O-phosphotransferase, EC 2.7.1.40
   H+ + Phosphoenolpyruvate + CDP => Pyruvate + CTP  (cytosol)
   Genes: MGYG000313469_62_8950_7553
   KEGG R00572; MetaNetX MNXR103373

26. CTP:D-fructose-6-phosphate 1-phosphotransferase, EC 2.7.1.11
   CTP + D-fructose-6-phosphate => H+ + CDP + D-fructose-1,6-bisphosphate  (cytosol)
   Genes: MGYG000313469_38_13921_14985 or MGYG000313469_5_23255_24211
   KEGG R00767; MetaNetX MNXR106674

27. CTP:Sedoheptulose 7-phosphate 1-phosphotransferase, EC 2.7.1.11
   CTP + Sedoheptulose7-phosphate => H+ + CDP + Sedoheptulose 1,7-bisphosphate  (cytosol)
   Genes: MGYG000313469_38_13921_14985 or MGYG000313469_5_23255_24211

28. CTP:D-Tagatose 6-phosphate 1-phosphotransferase, EC 2.7.1.11
   CTP + D-Tagatose 6-phosphate => H+ + CDP + D-Tagatose 1,6-biphosphate  (cytosol)
   Genes: MGYG000313469_38_13921_14985 or MGYG000313469_5_23255_24211
   KEGG R03237; MetaNetX MNXR108039

29. CTP:D-fructose-6-phosphate 1-phosphotransferase, EC 2.7.1.11
   CTP + 6-O-phosphonato-beta-D-fructofuranose => H+ + CDP + 1,6-di-O-phosphonato-beta-D-fructofuranose  (cytosol)
   Genes: MGYG000313469_38_13921_14985 or MGYG000313469_5_23255_24211

30. ITP:pyruvate 2-O-phosphotransferase, EC 2.7.1.40
   H+ + Phosphoenolpyruvate + IDP => Pyruvate + ITP  (cytosol)
   Genes: MGYG000313469_62_8950_7553
   KEGG R00724; MetaNetX MNXR103374

31. ITP:D-fructose-6-phosphate 1-phosphotransferase, EC 2.7.1.11
   ITP + D-fructose-6-phosphate => H+ + IDP + D-fructose-1,6-bisphosphate  (cytosol)
   Genes: MGYG000313469_38_13921_14985 or MGYG000313469_5_23255_24211
   KEGG R00770; MetaNetX MNXR106677

32. ITP:Sedoheptulose 7-phosphate 1-phosphotransferase, EC 2.7.1.11
   ITP + Sedoheptulose7-phosphate => H+ + IDP + Sedoheptulose 1,7-bisphosphate  (cytosol)
   Genes: MGYG000313469_38_13921_14985 or MGYG000313469_5_23255_24211

33. ITP:D-Tagatose 6-phosphate 1-phosphotransferase, EC 2.7.1.11
   ITP + D-Tagatose 6-phosphate => H+ + IDP + D-Tagatose 1,6-biphosphate  (cytosol)
   Genes: MGYG000313469_38_13921_14985 or MGYG000313469_5_23255_24211
   KEGG R03239; MetaNetX MNXR108041

34. ITP:D-fructose-6-phosphate 1-phosphotransferase, EC 2.7.1.11
   ITP + 6-O-phosphonato-beta-D-fructofuranose => H+ + IDP + 1,6-di-O-phosphonato-beta-D-fructofuranose  (cytosol)
   Genes: MGYG000313469_38_13921_14985 or MGYG000313469_5_23255_24211